One subsystem of AGORA2 Helicobacter pylori CPY6311, a genome-scale metabolic model of Helicobacter pylori CPY6311, version 2.01: 8 reactions and 10 genes.
Reactions are grouped by the subsystem they have in other AGORA2 strains.

1. D-Fructose 1-Phosphate D-Glyceraldehyde-3-Phosphate-Lyase, EC 4.1.2.13
   D-Fructose 1-phosphate <-> Dihydroxyacetone phosphate + D-Glyceraldehyde  (cytoplasm)
   Genes: DV50_RS03380

2. Mannose-1-Phosphate Guanylyltransferase (GDP), EC 2.7.7.22
   GDP + H+ + D-Mannose 1-phosphate -> GDP-alpha-D-mannose(2-) + phosphate  (cytoplasm)
   Genes: DV50_RS08760 or DV50_RS08760

3. GDP-D-Mannose Dehydratase, EC 4.2.1.47
   GDP-alpha-D-mannose(2-) -> GDP-4-dehydro-6-deoxy-alpha-D-mannose(2-) + H2O  (cytoplasm)
   Genes: WP_000659840.1 or DV50_RS08755

4. GDP-L-Fucose Synthase, EC 1.1.1.271
   GDP-4-dehydro-6-deoxy-alpha-D-mannose(2-) + H+ + NADPH -> GDP-L-fucose(2-) + NADP+  (cytoplasm)
   Genes: DV50_RS08750

5. Phosphomannomutase, EC 5.4.2.8
   D-Mannose 1-phosphate <-> D-Mannose 6-phosphate  (cytoplasm)
   Genes: DV50_RS08425

6. Mannose-6-Phosphate Isomerase, EC 5.3.1.8
   D-Mannose 6-phosphate <-> D-Fructose 6-phosphate  (cytoplasm)
   Genes: DV50_RS08760

7. salicylaldehyde:NAD+ oxidoreductase
   H2O + NAD+ + Salicylaldehyde <-> 2 H+ + NADH + Salicylic acid, o-Hydroxybenzoic acid  (cytoplasm)
   Genes: WP_000860957.1 or DV50_RS07975

8. xylose isomerase, EC 5.3.1.5
   D-glucose <-> D-Fructose  (cytoplasm)
   Genes: WP_000957636.1 or DV50_RS07860

Genes: DV50_RS03380, DV50_RS08750, WP_000659840.1, DV50_RS08755, DV50_RS08760, DV50_RS08425, WP_000860957.1, DV50_RS07975, WP_000957636.1, DV50_RS07860

Subsystem: Fructose and mannose metabolism